Cysteine Metabolism in an organism or community that the file does not name
Subsystem of JX_bin_9_pep (JianfengLiu1/Biohydrogen_GEMs_iMeta), a genome-scale metabolic model of an organism or community that the file does not name. It holds 9 reactions and 6 genes.
The model file names no subsystems; reactions are grouped by the subsystem or pathway that their identifiers have in BiGG, VMH, KEGG or MetaCyc, so a group may be only a fragment of its pathway.

1. 3-sulfino-alanine transaminase (irreversible), EC 2.6.1.1
   3-Sulfino-L-alanine + 2-Oxoglutarate + H+ ⇌ 3-Sulfinopyruvate + L-Glutamate  (cytosol)

2. Alanyl aminopeptidase (cys-gly), EC 3.4.11.1, 3.4.11.2, 3.4.11.23, 3.4.13.-, 3.4.13.18
   Cys Gly + H2O → L-Cysteine + Glycine  (cytosol)
   Genes: JX_bin_9_GM001102 or JX_bin_9_GM001111

3. Cysteine Desulfhydrase, EC 4.4.1.1, 4.4.1.28, 4.4.1.8
   L-Cysteine + H2O → Hydrogen sulfide + Ammonium + Pyruvate  (cytosol)
   Genes: JX_bin_9_GM000052

4. Cysteine synthase, EC 2.5.1.47, 2.5.1.65
   O-Acetyl-L-serine + Hydrogen sulfide → Acetate + L-Cysteine + H+  (cytosol)
   Genes: JX_bin_9_GM000703

5. Cysteine transaminase, EC 2.6.1.1, 2.6.1.3
   2-Oxoglutarate + L-Cysteine → L-Glutamate + Mercaptopyruvate  (cytosol)
   Genes: JX_bin_9_GM000667

6. Cysteine synthase, EC 2.5.1.47, 2.5.1.65
   O-Acetyl-L-serine + Hydrogen sulfide → Acetate + L-Cysteine + H+  (cytosol)
   Genes: JX_bin_9_GM000703

7. ASPA2
   3-Sulfino-L-alanine + 2-Oxoglutarate + H+ → 3-Sulfinopyruvate + L-Glutamate  (cytosol)
   Genes: JX_bin_9_GM000667

8. Serine O-acetyltransferase, EC 2.3.1.30
   Acetyl-CoA + L-Serine ⇌ O-Acetyl-L-serine + CoA  (cytosol)
   Genes: JX_bin_9_GM000238

9. Cysteine synthase  Thiosulfate, EC 2.5.1.47, 2.5.1.49, 4.2.99.8
   O-Acetyl-L-serine + Reduced thioredoxin + Thiosulfate → Acetate + L-Cysteine + H+ + Sulfite + Oxidized thioredoxin  (cytosol)
   Genes: JX_bin_9_GM000703

Genes: JX_bin_9_GM000703, JX_bin_9_GM001102, JX_bin_9_GM001111, JX_bin_9_GM000667, JX_bin_9_GM000052, JX_bin_9_GM000238